Riboflavin metabolism in Francisella tularensis subsp. tularensis str. SCHU S4 substr. NR-28534
Subsystem of 1341656.4 (emmamglass/PATHGENN), a genome-scale metabolic model of Francisella tularensis subsp. tularensis str. SCHU S4 substr. NR-28534. It holds 10 reactions and 9 genes.
The model file names no subsystems; reactions are grouped by the subsystem or pathway that their identifiers have in BiGG, VMH, KEGG or MetaCyc, so a group may be only a fragment of its pathway.
The model names genes by KEGG entries, such as ftu:FTT_1671. These are probably homologs, not this organism's own genes.

reaction | equation | compartment | EC | gene rule | PMID
5-Amino-6-(5-Phosphoribitylamino)Uracil:Nadp+ 1'-Oxidoreductase | 5-Amino-6--5-phosphoribitylaminouracil + NADP ⇌ NADPH + H+ + 5-Amino-6--5-phosphoribosylaminouracil | cytosol | 1.1.1.193 | ftu:FTT_1671 | -
3,4-Dihydroxy-2-butanone 4-phosphate synthase | D-Ribulose5-phosphate → Formate + H+ + 3-4-dihydroxy-2-butanone4-phosphate | cytosol | 4.1.99.12 | ftu:FTT_1673 | -
5-amino-6-(D-ribitylamino)uracil butanedionetransferase | 3-4-dihydroxy-2-butanone4-phosphate + 4--1-D-Ribitylamino-5-aminouracil → 2 H2O + Phosphate + H+ + 6-7-Dimethyl-8--1-D-ribityllumazine | cytosol | 2.5.1.78 | ftu:FTT_1674 | -
6,7-Dimethyl-8-(1-D-ribityl)lumazine:6,7-dimethyl-8-(1-D-ribityl) | 2 6-7-Dimethyl-8--1-D-ribityllumazine + H+ → Riboflavin + 4--1-D-Ribitylamino-5-aminouracil | cytosol | 2.5.1.9 | ftu:FTT_1672 | -
ATP:riboflavin 5'-phosphotransferase | ATP + Riboflavin ⇌ ADP + FMN | cytosol | 2.7.1.26 | sbr:SY1_23010 or ftu:FTT_0916c | -
Fmn Hydrolase | FMN + H2O → Phosphate + H+ + Riboflavin | cytosol | 3.1.3.-, 3.1.3.102, 3.1.3.2 | fcf:FNFX1_0029 or fad:CDH04_01430 | -
ATP:FMN adenylyltransferase | ATP + FMN → FAD + PPi | cytosol | 2.7.7.2 | sbr:SY1_23010 or ftu:FTT_0916c | -
GTP 7,8-8,9-dihydrolase (diphosphate-forming) | 3 H2O + GTP → PPi + Formate + 3 H+ + 2,5-Diamino-6-(5'-phosphoribosylamino)-4-pyrimidineone | cytosol | 3.5.4.25 | ftu:FTT_1673 | -
2,5-Diamino-6-hydroxy-4-(5-phosphoribosylamino)-pyrimidine 2-aminohydrolase | 2,5-Diamino-6-(5'-phosphoribosylamino)-4-pyrimidineone + H2O + H+ → 5-Amino-6--5-phosphoribosylaminouracil + NH3 | cytosol | 3.5.4.26 | ftu:FTT_1671 | -
5-amino-6-(5-phosphoribitylamino)uracil phosphatase | H2O + 5-Amino-6--5-phosphoribitylaminouracil → Phosphate + 4--1-D-Ribitylamino-5-aminouracil | cytosol | 3.1.3.-, 3.1.3.104 | phc:BBI08_12110 | -